Valine, leucine and isoleucine degradation in Bibersteinia trehalosi USDA-ARS-USMARC-192
Subsystem of Path2Models BMID000000142246, a genome-scale metabolic model of Bibersteinia trehalosi USDA-ARS-USMARC-192. It holds 17 reactions and 10 genes.
The model assigns no subsystems; reactions are grouped by the KEGG pathway of their KEGG reaction, so a group may be only a fragment of its pathway. Arrows are two-way because the pipeline did not curate directions.

- CoA + acetoacetyl-CoA(4-) <=> 2 acetyl-CoA(4-) in the intracellular. Acetyl-CoA:acetyl-CoA C-acetyltransferase (EC 2.3.1.16, 2.3.1.9), encoded by WQG_8670.
- H2O + 3-methylbut-2-enoyl-CoA <=> 3-hydroxyisovaleryl-CoA in the intracellular. 3-Hydroxyisopentyl-CoA hydro-lyase (EC 4.2.1.17), encoded by WQG_9520.
- H2O + 2-methylbut-2-enoyl-CoA <=> (2S,3S)-3-hydroxy-2-methylbutanoyl-CoA(4-) in the intracellular. (2S,3S)-3-Hydroxy-2-methylbutanoyl-CoA hydro-liase (EC 4.2.1.17), encoded by WQG_9520.
- H(+) + NADH(2-) + 2-methylacetoacetyl-CoA(4-) <=> (2S,3S)-3-hydroxy-2-methylbutanoyl-CoA(4-) + NAD(+) in the intracellular. (2S,3S)-3-hydroxy-2-methylbutanoyl-CoA:NAD+ oxidoreductase (EC 1.1.1.178, 1.1.1.35), encoded by WQG_9520.
- H(+) + NADH(2-) + Enzyme N6-(lipoyl)lysine <=> dihydrolipoylprotein + NAD(+) in the intracellular. enzyme N6-(dihydrolipoyl)lysine:NAD+ oxidoreductase (EC 1.8.1.4), encoded by WQG_11360 or WQG_13220 or WQG_13230 or WQG_11370 or WQG_11380.
- dihydrolipoylprotein + 2-methylbutanoyl-CoA <=> CoA + [Dihydrolipoyllysine-residue (2-methylpropanoyl)transferase] S-(2-methylbutanoyl)dihydrolipoyllysine in the intracellular. (S)-2-methylbutanoyl-CoA:enzyme N6-(dihydrolipoyl)lysine S-(2-methylbutanoyl)transferase (EC 2.3.1.168), encoded by WQG_11360.
- H(+) + [Dihydrolipoyllysine-residue (2-methylpropanoyl)transferase] S-(2-methylbutanoyl)dihydrolipoyllysine + Thiamine diphosphate <=> 2-Methyl-1-hydroxybutyl-TPP + Enzyme N6-(lipoyl)lysine in the intracellular. R07604 (EC 1.2.4.4), encoded by WQG_11360.
- 2 H(+) + (S)-3-methyl-2-oxovalerate + Thiamine diphosphate <=> CO(2) + 2-Methyl-1-hydroxybutyl-TPP in the intracellular. R07603 (EC 1.2.4.4), encoded by WQG_11360.
- CoA + NAD(+) + (S)-methylmalonate semialdehyde <=> NADH(2-) + CO(2) + propionyl-CoA(4-) in the intracellular. (S)-Methylmalonate semialdehyde:NAD+ oxidoreductase (CoA-propanoylating) (EC 1.2.1.27), encoded by WQG_22390.
- 3-hydroxy-2-isobutyrate + NAD(+) <=> H(+) + NADH(2-) + (S)-methylmalonate semialdehyde in the intracellular. 3-Hydroxy-2-methylpropanoate:NAD+ oxidoreductase (EC 1.1.1.31, 1.1.1.35), encoded by WQG_9520.
- H(+) + NADH(2-) + NH4(+) + 4-methyl-2-oxopentanoate <=> L-leucine zwitterion + H2O + NAD(+) in the intracellular. L-leucine:NAD+ oxidoreductase (deaminating) (EC 1.4.1.9), encoded by WQG_15410.
- 4-methyl-2-oxopentanoate + L-glutamate <=> L-leucine zwitterion + 2-oxoglutarate in the intracellular. L-Leucine:2-oxoglutarate aminotransferase (EC 2.6.1.42, 2.6.1.6, 2.6.1.67), encoded by WQG_15410.
- 3-methyl-2-oxobutanoate + L-glutamate <=> L-valine zwitterion + 2-oxoglutarate in the intracellular. L-Valine:2-oxoglutarate aminotransferase (EC 2.6.1.42, 2.6.1.6), encoded by WQG_15410 or WQG_6270.
- 2-oxoglutarate + L-isoleucine zwitterion <=> (S)-3-methyl-2-oxovalerate + L-glutamate in the intracellular. L-Isoleucine:2-oxoglutarate aminotransferase (EC 2.6.1.42, 2.6.1.67), encoded by WQG_15410.
- H2O + L-isoleucine zwitterion + dioxygen <=> NH4(+) + hydrogen peroxide + (S)-3-methyl-2-oxovalerate in the intracellular. L-Isoleucine:oxygen oxidoreductase (deaminating) (EC 1.4.3.2), encoded by WQG_15410.
- H(+) + NADH(2-) + NH4(+) + 3-methyl-2-oxobutanoate <=> L-valine zwitterion + H2O + NAD(+) in the intracellular. L-Valine:NAD+ oxidoreductase(deaminating) (EC 1.4.1.23, 1.4.1.9), encoded by WQG_15410 or WQG_6270.
- H2O + methacrylyl-CoA <=> (S)-3-hydroxyisobutyryl-CoA in the intracellular. (S)-3-Hydroxyisobutyryl-CoA hydro-lyase (EC 4.2.1.17), encoded by WQG_9520.

Genes: WQG_11360, WQG_13220, WQG_13230, WQG_11370, WQG_11380, WQG_8670, WQG_9520, WQG_15410, WQG_6270, WQG_22390